EMBL GEMs Collinsella stercoris DSM 13279: Lipopolysaccharide Biosynthesis / Recycling
Organism: Collinsella stercoris DSM 13279
4 reactions.
The model file names no subsystems; reactions are grouped by the subsystem or pathway that their identifiers have in BiGG, VMH, KEGG or MetaCyc, so a group may be only a fragment of its pathway.

- Undecaprenyl phosphate + UDPgalactose → UMP + Undecaprenyl-diphosphate-galactose in the cytosol. Galactosyltransferase LPS O antigen biosynthesis, no gene assigned.
- DTDP-L-rhamnose + Undecaprenyl-diphosphate-galactose → DTDP + H+ + Undecaprenyl-diphosphate-galactose-rhamnose in the cytosol. Rhamnosyl transferase LPS O antigen biosynthesis, no gene assigned.
- GDP-D-mannose + Undecaprenyl-diphosphate-galactose-rhamnose → GDP + H+ + Undecaprenyl-diphosphate-galactose-rhamnose-mannose in the cytosol. Mannosyl transferase LPS O antigen biosynthesis, no gene assigned.
- Undecaprenyl-diphosphate-galactose-rhamnose-mannose + CDP-abequose → CDP + H+ + Undecaprenyl diphosphate galactose-rhamnose-mannose-abequose in the cytosol. Abequosyl transferase LPS O antigen biosynthesis, no gene assigned.